A KEGG organism pathway
Organism: Yersinia pseudotuberculosis EP2/+ (Prokaryotes > Bacteria > Enterobacteria > Yersinia)
Projected from a reference pathway through KEGG orthologs, so not all of it need apply to this organism.

## Genes
* secY (BZ20_2417): preprotein translocase, SecY subunit [K03076]
* secE (BZ20_1838): preprotein translocase, SecE subunit [K03073]
* secG (BZ20_1631): preprotein translocase, SecG subunit [K03075]
* secD (BZ20_1116): export membrane protein SecD [K03072]
* secF (BZ20_1115): export membrane protein secF [K03074]
* yajC (BZ20_1117): preprotein translocase, YajC subunit [K03210]
* yidC (BZ20_2154): membrane protein insertase [K03217]
* secA (BZ20_1399): preprotein translocase, SecA subunit [K03070; EC 7.4.2.8]
* secB (BZ20_2058): protein-export chaperone SecB [K03071]
* BZ20_1400: secretion monitor family protein [K13301]
* ffh (BZ20_1219): signal recognition particle protein [K03106; EC 3.6.5.4]
* ftsY (BZ20_1901): signal recognition particle-docking protein FtsY [K03110]
* tatA (BZ20_1866): twin arginine-targeting translocase, TatA/E family protein [K03116]
* tatB (BZ20_1865): twin arginine-targeting protein translocase TatB [K03117]
* tatC (BZ20_1864): twin arginine-targeting protein translocase TatC [K03118]
* tatA (BZ20_937): twin arginine-targeting translocase, TatA/E family protein [K03425]
* lepB (BZ20_3284): signal peptidase I [K03100; EC 3.4.21.89]
* lspA (BZ20_1475): signal peptidase II [K03101; EC 3.4.23.36]

This pathway is Protein export - Yersinia pseudotuberculosis EP2/+.
KEGG pathway ypr03060
Class: Genetic Information Processing > Folding, sorting and degradation

The protein export is the active transport of proteins from the cytoplasm to the exterior of the cell, or to the periplasmic compartment in Gram-negative bacteria. The sec dependent pathway is the general protein export system that transports newly synthesized proteins into or across the cell membrane. The translocation channel is formed from a conserved trimeric membrane protein complex, called the Sec61/SecY complex. The twin-arginine translocation (Tat) pathway is another protein transport system that transports folded proteins in bacteria, archaea, and chloroplasts. Many Tat systems comprise three functionally different membrane proteins, TatA, TatB, and TatC, but TatA and TatE seem to have overlapping functions, with TatA having by far the more important role.
